One subsystem of GCA_000165735.1 (dienerlab/2026_strain_course), a genome-scale metabolic model of an organism or community that the file does not name: 37 reactions and 11 genes.

- 2-Phospho-D-glycerate ⇌ H2O + Phosphoenolpyruvate in the cytosol. 2-phospho-D-glycerate hydro-lyase (phosphoenolpyruvate-forming) (EC 4.2.1.11), encoded by GL538177_1_14. KEGG R00658; MetaNetX MNXR97932.
- H+ + ADP + Phosphoenolpyruvate → Pyruvate + ATP in the cytosol. ATP:pyruvate 2-O-phosphotransferase (EC 2.7.1.40), encoded by GL538184_1_107. KEGG R00200; MetaNetX MNXR103371.
- H+ + Phosphoenolpyruvate + GDP → Pyruvate + GTP in the cytosol. GTP:pyruvate 2-O-phosphotransferase (EC 2.7.1.40), encoded by GL538184_1_107. KEGG R00430; MetaNetX MNXR100460.
- H+ + Phosphoenolpyruvate + CDP → Pyruvate + CTP in the cytosol. CTP:pyruvate 2-O-phosphotransferase (EC 2.7.1.40), encoded by GL538184_1_107. KEGG R00572; MetaNetX MNXR103373.
- CTP + D-fructose-6-phosphate → H+ + CDP + D-fructose-1,6-bisphosphate in the cytosol. CTP:D-fructose-6-phosphate 1-phosphotransferase (EC 2.7.1.11), encoded by GL538208_1_704. KEGG R00767; MetaNetX MNXR106674.
- D-fructose-1,6-bisphosphate ⇌ Glyceraldehyde3-phosphate + Glycerone-phosphate in the cytosol. D-fructose-1,6-bisphosphate D-glyceraldehyde-3-phosphate-lyase (glycerone-phosphate-forming) (EC 4.1.2.13), encoded by GL538208_1_637. KEGG R01068; MetaNetX MNXR99459.
- Glyceraldehyde3-phosphate ⇌ Glycerone-phosphate in the cytosol. D-glyceraldehyde-3-phosphate aldose-ketose-isomerase (EC 5.3.1.1), encoded by GL538212_1_99. KEGG R01015; MetaNetX MNXR104918.
- Sedoheptulose 1,7-bisphosphate ⇌ Glycerone-phosphate + D-Erythrose4-phosphate in the cytosol. Sedoheptulose 1,7-bisphosphate D-glyceraldehyde-3-phosphate-lyase (EC 4.1.2.13), encoded by GL538208_1_637. KEGG R01829; MetaNetX MNXR99461.
- D-fructose-1-phosphate ⇌ Glycerone-phosphate + D-Glyceraldehyde in the cytosol. D-Fructose 1-phosphate D-glyceraldehyde-3-phosphate-lyase (EC 4.1.2.13), encoded by GL538208_1_637. KEGG R02568; MetaNetX MNXR99460.
- 1,6-di-O-phosphonato-beta-D-fructofuranose ⇌ Glyceraldehyde3-phosphate + Glycerone-phosphate in the cytosol. beta-D-fructose-1,6-bisphosphate D-glyceraldehyde-3-phosphate-lyase (glycerone-phosphate-forming) (EC 4.1.2.13), encoded by GL538208_1_637.
- H2O + NADP + Glyceraldehyde3-phosphate → 2 H+ + NADPH + 3-Phosphoglycerate in the cytosol. D-glyceraldehyde 3-phosphate:NADP+ oxidoreductase (EC 1.2.1.9), encoded by GL538212_1_34. KEGG R01058; MetaNetX MNXR106811.
- ATP + 3-Phosphoglycerate ⇌ ADP + 1,3-Bisphospho-D-glycerate in the cytosol. ATP:3-phospho-D-glycerate 1-phosphotransferase (EC 2.7.2.3), encoded by GL538212_1_98. KEGG R01512; MetaNetX MNXR102538.
- Phosphate + NAD + Glyceraldehyde3-phosphate ⇌ H+ + NADH + 1,3-Bisphospho-D-glycerate in the cytosol. D-Glyceraldehyde-3-phosphate:NAD+ oxidoreductase(phosphorylating) (EC 1.2.1.12), encoded by GL538212_1_93 or GL538212_1_95 or GL538212_1_97. KEGG R01061; MetaNetX MNXR100040.
- 2-Phospho-D-glycerate ⇌ 3-Phosphoglycerate in the cytosol. 2-Phospho-D-glycerate 2,3-phosphomutase (EC 5.4.2.12), encoded by GL538212_1_94. KEGG R01518; MetaNetX MNXR102547.
- CTP + Sedoheptulose7-phosphate → H+ + CDP + Sedoheptulose 1,7-bisphosphate in the cytosol. CTP:Sedoheptulose 7-phosphate 1-phosphotransferase (EC 2.7.1.11), encoded by GL538208_1_704.
- CTP + D-Tagatose 6-phosphate → H+ + CDP + D-Tagatose 1,6-biphosphate in the cytosol. CTP:D-Tagatose 6-phosphate 1-phosphotransferase (EC 2.7.1.11), encoded by GL538208_1_704. KEGG R03237; MetaNetX MNXR108039.
- CTP + 6-O-phosphonato-beta-D-fructofuranose → H+ + CDP + 1,6-di-O-phosphonato-beta-D-fructofuranose in the cytosol. CTP:D-fructose-6-phosphate 1-phosphotransferase (EC 2.7.1.11), encoded by GL538208_1_704.
- H+ + UDP + Phosphoenolpyruvate → Pyruvate + UTP in the cytosol. UTP:pyruvate 2-O-phosphotransferase (EC 2.7.1.40), encoded by GL538184_1_107. KEGG R00659; MetaNetX MNXR103372.
- UTP + D-fructose-6-phosphate → H+ + UDP + D-fructose-1,6-bisphosphate in the cytosol. UTP:D-fructose-6-phosphate 1-phosphotransferase (EC 2.7.1.11), encoded by GL538208_1_704. KEGG R00769; MetaNetX MNXR106676.
- UTP + Sedoheptulose7-phosphate → H+ + UDP + Sedoheptulose 1,7-bisphosphate in the cytosol. UTP:Sedoheptulose 7-phosphate 1-phosphotransferase (EC 2.7.1.11), encoded by GL538208_1_704.
- UTP + D-Tagatose 6-phosphate → H+ + UDP + D-Tagatose 1,6-biphosphate in the cytosol. UTP:D-Tagatose 6-phosphate 1-phosphotransferase (EC 2.7.1.11), encoded by GL538208_1_704. KEGG R03238; MetaNetX MNXR108040.
- UTP + 6-O-phosphonato-beta-D-fructofuranose → H+ + UDP + 1,6-di-O-phosphonato-beta-D-fructofuranose in the cytosol. UTP:D-fructose-6-phosphate 1-phosphotransferase (EC 2.7.1.11), encoded by GL538208_1_704.
- H+ + Phosphoenolpyruvate + IDP → Pyruvate + ITP in the cytosol. ITP:pyruvate 2-O-phosphotransferase (EC 2.7.1.40), encoded by GL538184_1_107. KEGG R00724; MetaNetX MNXR103374.
- ITP + D-fructose-6-phosphate → H+ + IDP + D-fructose-1,6-bisphosphate in the cytosol. ITP:D-fructose-6-phosphate 1-phosphotransferase (EC 2.7.1.11), encoded by GL538208_1_704. KEGG R00770; MetaNetX MNXR106677.
- ITP + Sedoheptulose7-phosphate → H+ + IDP + Sedoheptulose 1,7-bisphosphate in the cytosol. ITP:Sedoheptulose 7-phosphate 1-phosphotransferase (EC 2.7.1.11), encoded by GL538208_1_704.
- ITP + D-Tagatose 6-phosphate → H+ + IDP + D-Tagatose 1,6-biphosphate in the cytosol. ITP:D-Tagatose 6-phosphate 1-phosphotransferase (EC 2.7.1.11), encoded by GL538208_1_704. KEGG R03239; MetaNetX MNXR108041.
- ITP + 6-O-phosphonato-beta-D-fructofuranose → H+ + IDP + 1,6-di-O-phosphonato-beta-D-fructofuranose in the cytosol. ITP:D-fructose-6-phosphate 1-phosphotransferase (EC 2.7.1.11), encoded by GL538208_1_704.
- H+ + Phosphoenolpyruvate + dADP → Pyruvate + dATP in the cytosol. dATP:pyruvate 2-O-phosphotransferase (EC 2.7.1.40), encoded by GL538184_1_107. KEGG R01138; MetaNetX MNXR97145.
- H+ + Phosphoenolpyruvate + dGDP → Pyruvate + dGTP in the cytosol. dGTP:pyruvate 2-O-phosphotransferase (EC 2.7.1.40), encoded by GL538184_1_107. KEGG R01858; MetaNetX MNXR95613.
- H+ + Phosphoenolpyruvate + NDP → Pyruvate + NTP in the cytosol. NTP:pyruvate O2-phosphotransferase (EC 2.7.1.40), encoded by GL538184_1_107. KEGG R02320; MetaNetX MNXR107441.
- ATP + D-fructose-6-phosphate → H+ + ADP + D-fructose-1,6-bisphosphate in the cytosol. ATP:D-fructose-6-phosphate 1-phosphotransferase (EC 2.7.1.11), encoded by GL538208_1_704. KEGG R00756; MetaNetX MNXR106666.
- PPi + D-fructose-6-phosphate → Phosphate + H+ + D-fructose-1,6-bisphosphate in the cytosol. diphosphate:D-fructose-6-phosphate 1-phosphotransferase (EC 2.7.1.90), encoded by GL538208_1_704. KEGG R00764; MetaNetX MNXR106672.
- ATP + Sedoheptulose7-phosphate → H+ + ADP + Sedoheptulose 1,7-bisphosphate in the cytosol. ATP:Sedoheptulose 7-phosphate 1-phosphotransferase (EC 2.7.1.11), encoded by GL538208_1_704. KEGG R01843; MetaNetX MNXR102510.
- ATP + D-Tagatose 6-phosphate → H+ + ADP + D-Tagatose 1,6-biphosphate in the cytosol. ATP:D-tagatose-6-phosphate 1-phosphotransferase (EC 2.7.1.11), encoded by GL538208_1_704. KEGG R03236; MetaNetX MNXR102509.
- 3-Phospho-D-erythronate ⇌ H2O + Phosphoenol-4-deoxy-3-tetrulosonate in the cytosol. 3-Phospho-D-erythronate hydro-lyase (EC 4.2.1.11), encoded by GL538177_1_14. KEGG R04206; MetaNetX MNXR108733.
- PPi + 6-O-phosphonato-beta-D-fructofuranose → Phosphate + H+ + 1,6-di-O-phosphonato-beta-D-fructofuranose in the cytosol. diphosphate:beta-D-fructose-6-phosphate 1-phosphotransferase (EC 2.7.1.90), encoded by GL538208_1_704.
- ATP + 6-O-phosphonato-beta-D-fructofuranose → H+ + ADP + 1,6-di-O-phosphonato-beta-D-fructofuranose in the cytosol. ATP:D-fructose-6-phosphate 1-phosphotransferase (EC 2.7.1.11), encoded by GL538208_1_704.

Subsystem: glycolysis IV (plant cytosol)